40520.0 (lanl/friendlyNets): Ubiquinone and other terpenoid-quinone biosynthesis
Organism: Blautia obeum
12 reactions and 3 genes.
The model file names no subsystems; reactions are grouped by the subsystem or pathway that their identifiers have in BiGG, VMH, KEGG or MetaCyc, so a group may be only a fragment of its pathway.

1. L-Tyrosine:2-oxoglutarate aminotransferase (rxn00527_c0), EC 2.6.1.1, 2.6.1.5, 2.6.1.57
   2-Oxoglutarate + L-Tyrosine ⇌ L-Glutamate + p-hydroxyphenylpyruvate  (cytosol)
   Genes: WP_025579247.1 or WP_055060067.1 or WP_055060067.1 or WP_055060067.1

2. chorismate pyruvate-lyase (4-hydroxybenzoate-forming) (rxn00966_c0), EC 4.1.3.40
   Chorismate → 4-Hydroxybenzoate + Pyruvate  (cytosol)

3. all-trans-octaprenyl-diphosphate:4-hydroxybenzoate 3-octaprenyltransferase (rxn03893_c0), EC 2.5.1.-, 2.5.1.39
   4-Hydroxybenzoate + Farnesylfarnesylgeraniol → PPi + H+ + 3-Octaprenyl-4-hydroxybenzoate  (cytosol)

4. 3-octaprenyl-4-hydroxybenzoate carboxy-lyase (rxn03393_c0), EC 4.1.1.-
   3-Octaprenyl-4-hydroxybenzoate + H+ → 2-Octaprenylphenol + CO2  (cytosol)
   Genes: WP_055060129.1

5. Chorismate hydroxymutase (rxn01258_c0), EC 5.4.4.2, 5.4.99.6
   Chorismate → Isochorismate  (cytosol)

6. 2-succinyl-5-enolpyruvyl-6-hydroxy-3-cyclohexene-1-carboxylate synthase (rxn11702_c0), EC 2.2.1.9
   Isochorismate + 2-Oxoglutarate + H+ → CO2 + 2-Succinyl-5-enolpyruvyl-6-hydroxy-3-cyclohexene-1-carboxylate  (cytosol)

7. 2-succinyl-6-hydroxy-2,4-cyclohexadiene-1-carboxylate synthase (rxn11703_c0), EC 4.2.99.20
   2-Succinyl-5-enolpyruvyl-6-hydroxy-3-cyclohexene-1-carboxylate → SHCHC + Pyruvate  (cytosol)

8. (1R,6R)-6-hydroxy-2-succinylcyclohexa-2,4-diene-1-carboxylate hydrolyase (2-succinylbenzoate-forming) (rxn02832_c0), EC 4.2.1.113
   SHCHC → H2O + Succinylbenzoate  (cytosol)

9. O-Succinylbenzoate:CoA ligase (AMP-forming) (rxn02831_c0), EC 6.2.1.26
   Succinylbenzoate + ATP + CoA → PPi + AMP + H+ + Succinylbenzoyl-CoA  (cytosol)

10. rxn03396 (rxn03396_c0), EC 1.14.13.-
   2-Octaprenyl-6-methoxyphenol + NADPH + O2 → H2O + NADP + H+ + 2-Octaprenyl-6-methoxy-1,4-benzoquinone  (cytosol)

11. rxn03397_c0, EC 2.1.1.201
   2-Octaprenyl-6-methoxy-1,4-benzoquinone + S-Adenosyl-L-methionine → 2-Octaprenyl-3-methyl-6-methoxy-1,4-benzoquinone + S-Adenosyl-homocysteine + H+  (cytosol)

12. 2-Octaprenyl-3-methyl-6-methoxy-1,4-benzoquinone ,NADPH2:oxygen oxidoreductase (rxn04139_c0), EC 1.14.13.-
   NADPH + O2 + H+ + 2-Octaprenyl-3-methyl-6-methoxy-1,4-benzoquinone → 2-Octaprenyl-3-methyl-5-hydroxy-6-methoxy-1,4-benzoquinone + H2O + NADP  (cytosol)